AGORA 1.03 Methanobrevibacter ruminantium M1: Glutathione metabolism
Organism: Methanobrevibacter ruminantium M1
4 reactions and 4 genes.

1. Alanyl Aminopeptidase (Cys-Gly), EC 3.4.11.1, 3.4.11.2, 3.4.11.23
   L-cysteinylglycine + H2O -> L-cysteine + Glycine  (cytosol)
   Genes: g.224117.CDS.2192 or g.224117.CDS.257

2. Gamma-Glutamylcysteine Synthetase, EC 6.3.2.2
   ATP + L-cysteine + L-glutamate(1-) -> ADP + gamma-L-Glutamyl-L-cysteine + H+ + phosphate  (cytosol)
   Genes: g.224117.CDS.277

3. Glutathione Synthetase, EC 6.3.2.3
   ATP + gamma-L-Glutamyl-L-cysteine + Glycine -> ADP + Reduced glutathione + H+ + phosphate  (cytosol)
   Genes: g.224117.CDS.277

4. 5-Oxoproline Amidohydrolase (ATP-Hydrolysing) (Ir)
   5-oxoprolinate + ATP + 2 H2O -> ADP + L-glutamate(1-) + H+ + phosphate  (cytosol)
   Genes: g.224117.CDS.1044

Genes: g.224117.CDS.2192, g.224117.CDS.257, g.224117.CDS.277, g.224117.CDS.1044